# Biosynthesis of cofactors - Rhodospirillum rubrum F11 (part 1 of 2)
KEGG pathway rrf01240
Organism: Rhodospirillum rubrum F11 (Prokaryotes > Bacteria > Alphaproteobacteria > Rhodospirillum)
The steps and any description are KEGG's general ones. This genome's genes are matched to them by orthology.
Class: Pathway map

Cobalamin biosynthesis, cobyrinate a,c-diamide => cobalamin (module M00122, complete in this genome)
Step 1: Cob(II)yrinate a,c diamide => Adenosyl cobyrinate a,c diamide. 2 ATP + 2 Cob(II)yrinate a,c diamide + [Reduced NADPH---hemoprotein reductase] <=> 2 Triphosphate + 2 Adenosyl cobyrinate a,c diamide + [Oxidized NADPH---hemoprotein reductase] (R12184, EC 2.5.1.17). Catalysed by cob(I)alamin adenosyltransferase: F11_15760; cob(I)alamin adenosyltransferase: F11_17260.
Step 2: Adenosyl cobyrinate a,c diamide => Adenosyl cobyrinate hexaamide. Adenosyl cobyrinate a,c diamide + 4 L-Glutamine + 4 ATP + 4 H2O <=> Adenosyl cobyrinate hexaamide + 4 L-Glutamate + 4 Orthophosphate + 4 ADP (R05225, EC 6.3.5.10). Catalysed by adenosylcobyric acid synthase: F11_17330, F11_18170, F11_18175.
Step 3: Adenosyl cobyrinate hexaamide => Adenosyl cobinamide. ATP + Adenosyl cobyrinate hexaamide + (R)-1-Aminopropan-2-ol <=> ADP + Orthophosphate + Adenosyl cobinamide (R07302, EC 6.3.1.10). Catalysed by cobalamin biosynthesis protein CobC: F11_13620; adenosylcobinamide-phosphate synthase: F11_17335.
Step 4: Adenosyl cobinamide => Adenosyl cobinamide phosphate. Adenosyl cobinamide + ATP <=> Adenosyl cobinamide phosphate + ADP (R05221, EC 2.7.1.156). Catalysed by adenosylcobinamide kinase / adenosylcobinamide-phosphate guanylyltransferase: F11_03430. Alternatively: Adenosyl cobinamide + GTP <=> Adenosyl cobinamide phosphate + GDP (R06558, EC 2.7.1.156). Catalysed by adenosylcobinamide kinase / adenosylcobinamide-phosphate guanylyltransferase: F11_03430.
  Alternative to steps 3-4: Adenosyl cobyrinate hexaamide => Adenosyl cobinamide phosphate. Adenosyl cobyrinate hexaamide + D-1-Aminopropan-2-ol O-phosphate + ATP <=> Adenosyl cobinamide phosphate + ADP + Orthophosphate (R06529, EC 6.3.1.10). Catalysed by cobalamin biosynthesis protein CobC: F11_13620; adenosylcobinamide-phosphate synthase: F11_17335.
Step 5: Adenosyl cobinamide phosphate => Adenosine-GDP-cobinamide. Adenosyl cobinamide phosphate + GTP <=> Adenosine-GDP-cobinamide + Diphosphate (R05222, EC 2.7.7.62). Catalysed by adenosylcobinamide kinase / adenosylcobinamide-phosphate guanylyltransferase: F11_03430.
Step 6: New starting compound: Dimethylbenzimidazole => N1-(5-Phospho-alpha-D-ribosyl)-5,6-dimethylbenzimidazole. Nicotinate D-ribonucleotide + Dimethylbenzimidazole <=> Nicotinate + N1-(5-Phospho-alpha-D-ribosyl)-5,6-dimethylbenzimidazole + H+ (R04148, EC 2.4.2.21). Catalysed by nicotinate-nucleotide--dimethylbenzimidazole phosphoribosyltransferase: F11_03415.
Step 7: N1-(5-Phospho-alpha-D-ribosyl)-5,6-dimethylbenzimidazole => alpha-Ribazole. N1-(5-Phospho-alpha-D-ribosyl)-5,6-dimethylbenzimidazole + H2O <=> alpha-Ribazole + Orthophosphate (R04594, EC 3.1.3.73). Catalysed by alpha-ribazole phosphatase: F11_03425.
Step 8: Adenosine-GDP-cobinamide + alpha-Ribazole => Cobamide coenzyme. Cobamide coenzyme + GMP <=> Adenosine-GDP-cobinamide + alpha-Ribazole (R05223, EC 2.7.8.26). Catalysed by adenosylcobinamide-GDP ribazoletransferase: F11_03420.

Pyrimidine ribonucleotide biosynthesis, UMP => UDP/UTP,CDP/CTP (module M00052, complete in this genome)
Step 1: UMP <=> UDP. ATP + UMP <=> ADP + UDP (R00158, EC 2.7.4.22). Catalysed by uridylate kinase: F11_08195.
Step 2: UDP <=> UTP. ATP + UDP <=> ADP + UTP (R00156, EC 2.7.4.6). Catalysed by nucleoside-diphosphate kinase: ndk (F11_11175).
Step 3: UTP => CTP. ATP + UTP + Ammonia <=> ADP + Orthophosphate + CTP (R00571, EC 6.3.4.2). Catalysed by CTP synthase: pyrG (F11_09700). Alternatively: ATP + UTP + L-Glutamine + H2O <=> ADP + Orthophosphate + CTP + L-Glutamate (R00573, EC 6.3.4.2). Catalysed by CTP synthase: pyrG.
Step 4: CTP <=> CDP. ATP + CDP <=> ADP + CTP (R00570, EC 2.7.4.6). Catalysed by nucleoside-diphosphate kinase: ndk.

NAD biosynthesis, aspartate => quinolinate => NAD (module M00115, complete in this genome)
Step 1: L-Aspartate => Iminoaspartate. L-Aspartate + Oxygen <=> Iminoaspartate + Hydrogen peroxide (R00481, EC 1.4.3.16). Catalysed by L-aspartate oxidase: F11_07400.
Step 2: Iminoaspartate => Quinolinate. Quinolinate + 2 H2O + Orthophosphate <=> Iminoaspartate + Glycerone phosphate (R04292, EC 2.5.1.72). Catalysed by quinolinate synthase: F11_07405.
Step 3: Quinolinate => Nicotinate D-ribonucleotide. Nicotinate D-ribonucleotide + Diphosphate + CO2 <=> Quinolinate + 5-Phospho-alpha-D-ribose 1-diphosphate (R03348, EC 2.4.2.19). Catalysed by nicotinate-nucleotide pyrophosphorylase (carboxylating): F11_07395.
Step 4: Nicotinate D-ribonucleotide => Deamino-NAD+. ATP + Nicotinate D-ribonucleotide <=> Diphosphate + Deamino-NAD+ (R03005, EC 2.7.7.18). Catalysed by nicotinate-nucleotide adenylyltransferase: F11_06400.
Step 5: Deamino-NAD+ => NAD+. ATP + Deamino-NAD+ + Ammonia <=> AMP + Diphosphate + NAD+ (R00189, EC 6.3.1.5). Catalysed by NAD+ synthase: F11_03520.

Pantothenate biosynthesis, valine/L-aspartate => pantothenate (module M00119, complete in this genome)
Step 1: L-Valine <=> 3-Methyl-2-oxobutanoic acid. L-Valine + 2-Oxoglutarate <=> 3-Methyl-2-oxobutanoic acid + L-Glutamate (R01214, EC 2.6.1.42). Catalysed by branched-chain amino acid aminotransferase: F11_01515, F11_02605, F11_05830, F11_11440.
Step 2: 3-Methyl-2-oxobutanoic acid => 2-Dehydropantoate. 5,10-Methylenetetrahydrofolate + 3-Methyl-2-oxobutanoic acid + H2O <=> Tetrahydrofolate + 2-Dehydropantoate (R01226, EC 2.1.2.11). Catalysed by 3-methyl-2-oxobutanoate hydroxymethyltransferase: panB (F11_17020).
Step 3: 2-Dehydropantoate => (R)-Pantoate. (R)-Pantoate + NADP+ <=> 2-Dehydropantoate + NADPH + H+ (R02472, EC 1.1.1.169). Catalysed by 2-dehydropantoate 2-reductase: F11_18015.
Step 4: New starting compound: L-Aspartate => beta-Alanine. L-Aspartate <=> beta-Alanine + CO2 (R00489, EC 4.1.1.11). Catalysed by aspartate 1-decarboxylase: F11_00960.
Step 5: (R)-Pantoate + beta-Alanine => Pantothenate. ATP + (R)-Pantoate + beta-Alanine <=> AMP + Diphosphate + Pantothenate (R02473, EC 6.3.2.1). Catalysed by pantoate--beta-alanine ligase: F11_17015.

Coenzyme A biosynthesis, pantothenate => CoA (module M00120, complete in this genome)
Step 1: Pantothenate => D-4'-Phosphopantothenate. ATP + Pantothenate <=> ADP + D-4'-Phosphopantothenate (R03018, EC 2.7.1.33). Catalysed by type III pantothenate kinase: F11_08105.
Step 2: D-4'-Phosphopantothenate => (R)-4'-Phosphopantothenoyl-L-cysteine. CTP + D-4'-Phosphopantothenate + L-Cysteine <=> CMP + Diphosphate + (R)-4'-Phosphopantothenoyl-L-cysteine (R04231, EC 6.3.2.5). Catalysed by phosphopantothenoylcysteine decarboxylase / phosphopantothenate---cysteine ligase: F11_19415.
Step 3: (R)-4'-Phosphopantothenoyl-L-cysteine => Pantetheine 4'-phosphate. (R)-4'-Phosphopantothenoyl-L-cysteine <=> Pantetheine 4'-phosphate + CO2 (R03269, EC 4.1.1.36). Catalysed by phosphopantothenoylcysteine decarboxylase / phosphopantothenate---cysteine ligase: F11_19415.
Step 4: Pantetheine 4'-phosphate => Dephospho-CoA. ATP + Pantetheine 4'-phosphate <=> Diphosphate + Dephospho-CoA (R03035, EC 2.7.7.3). Catalysed by pantetheine-phosphate adenylyltransferase: coaD (F11_08975).
Step 5: Dephospho-CoA => CoA. ATP + Dephospho-CoA <=> ADP + CoA (R00130, EC 2.7.1.24). Catalysed by dephospho-CoA kinase: F11_18485.

Molybdenum cofactor biosynthesis, GTP => molybdenum cofactor (module M00880, complete in this genome)
Step 1: GTP => (8S)-3',8-Cyclo-7,8-dihydroguanosine 5'-triphosphate. GTP + S-Adenosyl-L-methionine + Reduced acceptor <=> (8S)-3',8-Cyclo-7,8-dihydroguanosine 5'-triphosphate + 5'-Deoxyadenosine + L-Methionine + Acceptor (R09394, EC 4.1.99.22). Catalysed by GTP 3',8-cyclase: F11_01640, F11_02660, F11_06665.
Step 2: (8S)-3',8-Cyclo-7,8-dihydroguanosine 5'-triphosphate => Precursor Z. (8S)-3',8-Cyclo-7,8-dihydroguanosine 5'-triphosphate + H2O <=> Precursor Z + Diphosphate (R11372, EC 4.6.1.17). Catalysed by cyclic pyranopterin monophosphate synthase: F11_14430.
Step 3: Precursor Z => Molybdopterin. Precursor Z + 2 Thiocarboxy-[sulfur-carrier protein] <=> Molybdopterin + 2 Sulfur-carrier protein (R09395, EC 2.8.1.12). Catalysed by molybdopterin synthase catalytic subunit: F11_14440.
Step 4: Molybdopterin => Adenylated molybdopterin. ATP + Molybdopterin <=> Diphosphate + Adenylated molybdopterin (R09726, EC 2.7.7.75). Catalysed by molybdopterin adenylyltransferase: F11_01355.
Step 5: Adenylated molybdopterin => Molybdoenzyme molybdenum cofactor. Adenylated molybdopterin + Molybdate <=> Molybdoenzyme molybdenum cofactor + AMP + H2O (R09735, EC 2.10.1.1). Catalysed by molybdopterin molybdotransferase: F11_11435.

Adenine ribonucleotide biosynthesis, IMP => ADP,ATP (module M00049, complete in this genome)
Step 1: IMP => N6-(1,2-Dicarboxyethyl)-AMP. GTP + IMP + L-Aspartate <=> GDP + Orthophosphate + N6-(1,2-Dicarboxyethyl)-AMP (R01135, EC 6.3.4.4). Catalysed by adenylosuccinate synthase: F11_05695, F11_10095.
Step 2: N6-(1,2-Dicarboxyethyl)-AMP => AMP. N6-(1,2-Dicarboxyethyl)-AMP <=> Fumarate + AMP (R01083, EC 4.3.2.2). Catalysed by adenylosuccinate lyase: F11_03675, F11_10090.
Step 3: AMP => ADP. ATP + AMP <=> 2 ADP (R00127, EC 2.7.4.3). Catalysed by adenylate kinase: F11_13700.
Step 4: ADP => ATP. ATP + NDP <=> ADP + Nucleoside triphosphate (R00331, EC 2.7.4.6). Catalysed by nucleoside-diphosphate kinase: ndk.

Lipoic acid biosynthesis, plants and bacteria, octanoyl-ACP => dihydrolipoyl-E2/H (module M00881, complete in this genome)
Step 1: Octanoyl-[acp] => [Lipoyl-carrier protein E2]-N6-octanoyl-L-lysine. Octanoyl-[acp] + Lipoyl-carrier protein E2 <=> [Lipoyl-carrier protein E2]-N6-octanoyl-L-lysine + Acyl-carrier protein (R12427, EC 2.3.1.181). Catalysed by lipoyl(octanoyl) transferase: F11_10255.
Step 2: [Lipoyl-carrier protein E2]-N6-octanoyl-L-lysine => Enzyme N6-(dihydrolipoyl)lysine. [Lipoyl-carrier protein E2]-N6-octanoyl-L-lysine + [Fe-S] cluster scaffold protein carrying a [4Fe-4S]2+ cluster + 2 S-Adenosyl-L-methionine + 2 Reduced [2Fe-2S] ferredoxin + 8 H+ <=> Enzyme N6-(dihydrolipoyl)lysine + [Fe-S] cluster scaffold protein + 2 Hydrogen sulfide + 4 Fe2+ + 2 L-Methionine + 2 5'-Deoxyadenosine + 2 Oxidized [2Fe-2S] ferredoxin (R12423, EC 2.8.1.8). Catalysed by lipoyl synthase: F11_09645.
Step 3: From the substrate of step 1: Octanoyl-[acp] => [Glycine cleavage system H]-N6-octanoyl-L-lysine. Octanoyl-[acp] + Glycine cleavage system H <=> [Glycine cleavage system H]-N6-octanoyl-L-lysine + Acyl-carrier protein (R12428, EC 2.3.1.181). Catalysed by lipoyl(octanoyl) transferase: F11_10255.
Step 4: [Glycine cleavage system H]-N6-octanoyl-L-lysine => Dihydrolipoylprotein. [Glycine cleavage system H]-N6-octanoyl-L-lysine + [Fe-S] cluster scaffold protein carrying a [4Fe-4S]2+ cluster + 2 S-Adenosyl-L-methionine + 2 Reduced [2Fe-2S] ferredoxin + 8 H+ <=> Dihydrolipoylprotein + [Fe-S] cluster scaffold protein + 2 Hydrogen sulfide + 4 Fe2+ + 2 L-Methionine + 2 5'-Deoxyadenosine + 2 Oxidized [2Fe-2S] ferredoxin (R12424, EC 2.8.1.8). Catalysed by lipoyl synthase: F11_09645.

Glutathione biosynthesis, glutamate => glutathione (module M00118, complete in this genome)
Step 1: L-Glutamate => gamma-L-Glutamyl-L-cysteine. ATP + L-Glutamate + L-Cysteine <=> ADP + Orthophosphate + gamma-L-Glutamyl-L-cysteine (R00894, EC 6.3.2.2). Catalysed by glutamate---cysteine ligase: F11_02920.
Step 2: gamma-L-Glutamyl-L-cysteine => Glutathione. ATP + gamma-L-Glutamyl-L-cysteine + Glycine <=> ADP + Orthophosphate + Glutathione (R00497, EC 6.3.2.3). Catalysed by glutathione synthase: F11_18875.

Cobalamin biosynthesis, anaerobic, uroporphyrinogen III => sirohydrochlorin => cobyrinate a,c-diamide (module M00924, partly present)
Step 1: Uroporphyrinogen III => Precorrin 2. 2 S-Adenosyl-L-methionine + Uroporphyrinogen III <=> 2 S-Adenosyl-L-homocysteine + Precorrin 2 (R03194, EC 2.1.1.107). Catalysed by uroporphyrin-III C-methyltransferase / precorrin-2 dehydrogenase / sirohydrochlorin ferrochelatase: F11_09935; uroporphyrin-III C-methyltransferase: F11_17235.
Step 2: Precorrin 2 => Sirohydrochlorin. Precorrin 2 + NAD+ <=> Sirohydrochlorin + NADH + H+ (R03947, EC 1.3.1.76). Catalysed by uroporphyrin-III C-methyltransferase / precorrin-2 dehydrogenase / sirohydrochlorin ferrochelatase: F11_09935.
Step 3: Sirohydrochlorin => Cobalt-sirohydrochlorin. Reaction R05807. No gene is listed for this step.
Step 4: Cobalt-sirohydrochlorin => Cobalt-factor III. Cobalt-sirohydrochlorin + S-Adenosyl-L-methionine <=> Cobalt-factor III + S-Adenosyl-L-homocysteine (R05808, EC 2.1.1.151). Catalysed by precorrin-2/cobalt-factor-2 C20-methyltransferase: F11_15315.
Step 5: Cobalt-factor III => Cobalt-precorrin 4. S-Adenosyl-L-methionine + Cobalt-factor III + Reduced acceptor <=> S-Adenosyl-L-homocysteine + Cobalt-precorrin 4 + Acceptor (R11580, EC 2.1.1.272). Catalysed by precorrin-3B C17-methyltransferase / cobalt-factor III methyltransferase: F11_15310.
Step 6: Cobalt-precorrin 4 => Cobalt-precorrin 5A. Cobalt-precorrin 4 + S-Adenosyl-L-methionine <=> Cobalt-precorrin 5A + S-Adenosyl-L-homocysteine (R05810, EC 2.1.1.271). Catalysed by precorrin-4/cobalt-precorrin-4 C11-methyltransferase: F11_17345.
Step 7: Cobalt-precorrin 5A => Cobalt-precorrin 5B. Reaction R07772. No gene is listed for this step.
Step 8: Cobalt-precorrin 5B => Cobalt-precorrin 6. Cobalt-precorrin 5B + S-Adenosyl-L-methionine <=> Cobalt-precorrin 6 + S-Adenosyl-L-homocysteine (R07773, EC 2.1.1.195). Catalysed by cobalt-precorrin-5B (C1)-methyltransferase: cbiD (F11_15345).
Step 9: Cobalt-precorrin 6 => Cobalt-dihydro-precorrin 6. Cobalt-precorrin 6 + NADH + H+ <=> Cobalt-dihydro-precorrin 6 + NAD+ (R05812, EC 1.3.1.106). Catalysed by precorrin-6A/cobalt-precorrin-6A reductase: F11_15305.
Step 10: Cobalt-dihydro-precorrin 6 => Cobalt-precorrin 7. Cobalt-dihydro-precorrin 6 + S-Adenosyl-L-methionine <=> Cobalt-precorrin 7 + S-Adenosyl-L-homocysteine + CO2 (R07774, EC 2.1.1.196). Catalysed by precorrin-6B C5,15-methyltransferase / cobalt-precorrin-6B C5,C15-methyltransferase: F11_15325.
Step 11: Cobalt-precorrin 7 => Cobalt-precorrin 8. Cobalt-precorrin 7 + S-Adenosyl-L-methionine <=> Cobalt-precorrin 8 + S-Adenosyl-L-homocysteine (R07775, EC 2.1.1.289). Catalysed by precorrin-6B C5,15-methyltransferase / cobalt-precorrin-6B C5,C15-methyltransferase: F11_15325.
Step 12: Cobalt-precorrin 8 <=> Cobyrinate (R05814, EC 5.4.99.60). Catalysed by precorrin-8X/cobalt-precorrin-8 methylmutase: cobH (F11_15320).
Step 13: Cobyrinate => Cob(II)yrinate a,c diamide. Cobyrinate + 2 L-Glutamine + 2 ATP + 2 H2O <=> Cob(II)yrinate a,c diamide + 2 L-Glutamate + 2 ADP + 2 Orthophosphate (R05815, EC 6.3.5.11). Catalysed by cobyrinic acid a,c-diamide synthase: F11_17220.

Cobalamin biosynthesis, aerobic, uroporphyrinogen III => precorrin 2 => cobyrinate a,c-diamide (module M00925, partly present)
Step 1: Uroporphyrinogen III => Precorrin 2. Reaction R03194 (F11_09935, F11_17235), as in step 1 of module M00924.
Step 2: Precorrin 2 => Precorrin 3A. S-Adenosyl-L-methionine + Precorrin 2 <=> S-Adenosyl-L-homocysteine + Precorrin 3A + H+ (R03948, EC 2.1.1.130). Catalysed by precorrin-2/cobalt-factor-2 C20-methyltransferase: F11_15315.
Step 3: Precorrin 3A => Precorrin 3B. Reaction R05217. No gene is listed for this step.
Step 4: Precorrin 3B => Precorrin 4. S-Adenosyl-L-methionine + Precorrin 3B <=> S-Adenosyl-L-homocysteine + Precorrin 4 (R05180, EC 2.1.1.131). Catalysed by precorrin-3B C17-methyltransferase / cobalt-factor III methyltransferase: F11_15310.
Step 5: Precorrin 4 => Precorrin 5. S-Adenosyl-L-methionine + Precorrin 4 <=> S-Adenosyl-L-homocysteine + Precorrin 5 (R05181, EC 2.1.1.133). Catalysed by precorrin-4/cobalt-precorrin-4 C11-methyltransferase: F11_17345.
Step 6: Precorrin 5 => Precorrin 6X. Precorrin 6X + Acetate + S-Adenosyl-L-homocysteine <=> Precorrin 5 + S-Adenosyl-L-methionine + H2O (R05219, EC 2.1.1.152). Catalysed by precorrin-6A synthase: F11_15215.
Step 7: Precorrin 6X => Precorrin 6Y. Precorrin 6Y + NADP+ <=> Precorrin 6X + NADPH + H+ (R05150, EC 1.3.1.54). Catalysed by precorrin-6A/cobalt-precorrin-6A reductase: F11_15305.
Step 8: Precorrin 6Y => Precorrin 8X. 2 S-Adenosyl-L-methionine + Precorrin 6Y <=> 2 S-Adenosyl-L-homocysteine + Precorrin 8X + CO2 (R05149, EC 2.1.1.132). Catalysed by precorrin-6B C5,15-methyltransferase / cobalt-precorrin-6B C5,C15-methyltransferase: F11_15325.
Step 9: Precorrin 8X <=> Hydrogenobyrinate (R05177, EC 5.4.99.61). Catalysed by precorrin-8X/cobalt-precorrin-8 methylmutase: cobH.
Step 10: Hydrogenobyrinate => Hydrogenobyrinate a,c diamide. Hydrogenobyrinate + 2 L-Glutamine + 2 ATP + 2 H2O <=> Hydrogenobyrinate a,c diamide + 2 Orthophosphate + 2 L-Glutamate + 2 ADP (R05224, EC 6.3.5.9). Catalysed by cobyrinic acid a,c-diamide synthase: F11_17220.
Step 11: Hydrogenobyrinate a,c diamide => Cob(II)yrinate a,c diamide. Hydrogenobyrinate a,c diamide + Cobalt ion + ATP + H2O <=> Cob(II)yrinate a,c diamide + Orthophosphate + ADP + H+ (R05227, EC 6.6.1.2). Catalysed by cobaltochelatase CobN: cobN (F11_17255); cobaltochelatase CobS: F11_01030; cobaltochelatase CobT: F11_01035.

Riboflavin biosynthesis, plants and bacteria, GTP => riboflavin/FMN/FAD (module M00125, partly present)
Step 1: GTP => 2,5-Diamino-6-(5-phospho-D-ribosylamino)pyrimidin-4(3H)-one. GTP + 4 H2O <=> Formate + 2,5-Diamino-6-(5-phospho-D-ribosylamino)pyrimidin-4(3H)-one + 2 Orthophosphate (R00425, EC 3.5.4.25). Catalysed by GTP cyclohydrolase II: F11_18610; 3,4-dihydroxy 2-butanone 4-phosphate synthase / GTP cyclohydrolase II: F11_09375.
Step 2: 2,5-Diamino-6-(5-phospho-D-ribosylamino)pyrimidin-4(3H)-one => 5-Amino-6-(5'-phosphoribosylamino)uracil. 2,5-Diamino-6-(5-phospho-D-ribosylamino)pyrimidin-4(3H)-one + H2O <=> 5-Amino-6-(5'-phosphoribosylamino)uracil + Ammonia (R03459, EC 3.5.4.26). Catalysed by diaminohydroxyphosphoribosylaminopyrimidine deaminase / 5-amino-6-(5-phosphoribosylamino)uracil reductase: F11_09385.
Step 3: 5-Amino-6-(5'-phosphoribosylamino)uracil => 5-Amino-6-(5'-phospho-D-ribitylamino)uracil. 5-Amino-6-(5'-phospho-D-ribitylamino)uracil + NADP+ <=> 5-Amino-6-(5'-phosphoribosylamino)uracil + NADPH + H+ (R03458, EC 1.1.1.193). Catalysed by diaminohydroxyphosphoribosylaminopyrimidine deaminase / 5-amino-6-(5-phosphoribosylamino)uracil reductase: F11_09385.
Step 4: 5-Amino-6-(5'-phospho-D-ribitylamino)uracil => 5-Amino-6-(1-D-ribitylamino)uracil. Reaction R07280. No gene is listed for this step.
Step 5: New starting compound: D-Ribulose 5-phosphate => L-3,4-Dihydroxybutan-2-one 4-phosphate. D-Ribulose 5-phosphate <=> L-3,4-Dihydroxybutan-2-one 4-phosphate + Formate (R07281, EC 4.1.99.12). Catalysed by 3,4-dihydroxy 2-butanone 4-phosphate synthase: F11_11310; 3,4-dihydroxy 2-butanone 4-phosphate synthase / GTP cyclohydrolase II: F11_09375.
Step 6: 5-Amino-6-(1-D-ribitylamino)uracil + L-3,4-Dihydroxybutan-2-one 4-phosphate => 6,7-Dimethyl-8-(D-ribityl)lumazine. 5-Amino-6-(1-D-ribitylamino)uracil + L-3,4-Dihydroxybutan-2-one 4-phosphate <=> 6,7-Dimethyl-8-(D-ribityl)lumazine + 2 H2O + Orthophosphate (R04457, EC 2.5.1.78). Catalysed by 6,7-dimethyl-8-ribityllumazine synthase: F11_09370.
Step 7: 6,7-Dimethyl-8-(D-ribityl)lumazine => Riboflavin. 2 6,7-Dimethyl-8-(D-ribityl)lumazine <=> Riboflavin + 5-Amino-6-(1-D-ribitylamino)uracil (R00066, EC 2.5.1.9). Catalysed by riboflavin synthase: F11_09380.
Step 8: Riboflavin => FMN. ATP + Riboflavin <=> ADP + FMN (R00549, EC 2.7.1.26). Catalysed by riboflavin kinase / FMN adenylyltransferase: F11_15190.
Step 9: FMN => FAD. ATP + FMN <=> Diphosphate + FAD (R00161, EC 2.7.7.2). Catalysed by riboflavin kinase / FMN adenylyltransferase: F11_15190.

Heme biosynthesis, plants and bacteria, glutamate => heme (module M00121, partly present)
Step 1: L-Glutamate => L-Glutamyl-tRNA(Glu). tRNA(Glu) + L-Glutamate + ATP <=> L-Glutamyl-tRNA(Glu) + Diphosphate + AMP (R05578, EC 6.1.1.17). Catalysed by glutamyl-tRNA synthetase: F11_03525, gltX (F11_08260).
Step 2: L-Glutamyl-tRNA(Glu) => (S)-4-Amino-5-oxopentanoate. L-Glutamyl-tRNA(Glu) + NADPH + H+ <=> (S)-4-Amino-5-oxopentanoate + tRNA(Glu) + NADP+ (R04109, EC 1.2.1.70). Catalysed by glutamyl-tRNA reductase: F11_03840.
Step 3: (S)-4-Amino-5-oxopentanoate => 5-Aminolevulinate. Reaction R02272. No gene is listed for this step.
Step 4: 5-Aminolevulinate => Porphobilinogen. 2 5-Aminolevulinate <=> Porphobilinogen + 2 H2O (R00036, EC 4.2.1.24). Catalysed by porphobilinogen synthase: F11_00715, F11_09445.
Step 5: Porphobilinogen => Hydroxymethylbilane. 4 Porphobilinogen + H2O <=> Hydroxymethylbilane + 4 Ammonia (R00084, EC 2.5.1.61). Catalysed by hydroxymethylbilane synthase: F11_18265.
Step 6: Hydroxymethylbilane => Uroporphyrinogen III. Reaction R03165. No gene is listed for this step.
Step 7: Uroporphyrinogen III => Coproporphyrinogen III. Uroporphyrinogen III <=> Coproporphyrinogen III + 4 CO2 (R03197, EC 4.1.1.37). Catalysed by uroporphyrinogen decarboxylase: F11_18505.
Step 8: Coproporphyrinogen III => Protoporphyrinogen IX. Coproporphyrinogen III + 2 S-Adenosyl-L-methionine <=> Protoporphyrinogen IX + 2 CO2 + 2 L-Methionine + 2 5'-Deoxyadenosine (R06895, EC 1.3.98.3). Catalysed by oxygen-independent coproporphyrinogen III oxidase: F11_12865.
Step 9: Protoporphyrinogen IX => Protoporphyrin. Protoporphyrinogen IX + 3 Acceptor <=> Protoporphyrin + 3 Reduced acceptor (R12605, EC 1.3.99.-). Catalysed by protoporphyrinogen IX oxidase: F11_18515.
Step 10: Protoporphyrin => Heme. Protoporphyrin + Fe2+ <=> Heme + 2 H+ (R00310, EC 4.98.1.1). Catalysed by protoporphyrin/coproporphyrin ferrochelatase: F11_18510.

Pimeloyl-ACP biosynthesis, BioC-BioH pathway, malonyl-ACP => pimeloyl-ACP (module M00572, partly present)
Step 1: Malonyl-[acyl-carrier protein] => Malonyl-[acp] methyl ester. Reaction R09543. No gene is listed for this step.
Step 2: Malonyl-[acp] methyl ester => 3-Ketoglutaryl-[acp] methyl ester. Malonyl-[acp] methyl ester + Malonyl-[acyl-carrier protein] <=> 3-Ketoglutaryl-[acp] methyl ester + CO2 + Acyl-carrier protein (R10115, EC 2.3.1.179). Catalysed by 3-oxoacyl-[acyl-carrier-protein] synthase II: F11_02140.
